A KEGG organism pathway
Organism: Shewanella sediminis (Prokaryotes > Bacteria > other Gammaproteobacteria > Shewanella) (part 2 of 2)
The steps and any description are KEGG's general ones. This genome's genes are matched to them by orthology.

[Reaction sequence 11]
2. Iminoaspartate => Quinolinate. Quinolinate + 2 H2O + Orthophosphate <=> Iminoaspartate + Glycerone phosphate (R04292, EC 2.5.1.72). Catalysed by quinolinate synthase: Ssed_2326.
3. Quinolinate => Nicotinate D-ribonucleotide. Nicotinate D-ribonucleotide + Diphosphate + CO2 <=> Quinolinate + 5-Phospho-alpha-D-ribose 1-diphosphate (R03348, EC 2.4.2.19). Catalysed by nicotinate-nucleotide pyrophosphorylase (carboxylating): Ssed_0427.
4. Nicotinate D-ribonucleotide => Deamino-NAD+. ATP + Nicotinate D-ribonucleotide <=> Diphosphate + Deamino-NAD+ (R03005, EC 2.7.7.18). Catalysed by nicotinate-nucleotide adenylyltransferase: Ssed_3482.
5. Deamino-NAD+ => NAD+. ATP + Deamino-NAD+ + Ammonia <=> AMP + Diphosphate + NAD+ (R00189, EC 6.3.1.5). Catalysed by NAD+ synthase: Ssed_1802, Ssed_2324.

[Reaction sequence 12]
1. Pantothenate => D-4'-Phosphopantothenate. ATP + Pantothenate <=> ADP + D-4'-Phosphopantothenate (R03018, EC 2.7.1.33). Catalysed by type I pantothenate kinase: Ssed_4333.
2. D-4'-Phosphopantothenate => (R)-4'-Phosphopantothenoyl-L-cysteine. CTP + D-4'-Phosphopantothenate + L-Cysteine <=> CMP + Diphosphate + (R)-4'-Phosphopantothenoyl-L-cysteine (R04231, EC 6.3.2.5). Catalysed by phosphopantothenoylcysteine decarboxylase / phosphopantothenate---cysteine ligase: Ssed_0384.
3. (R)-4'-Phosphopantothenoyl-L-cysteine => Pantetheine 4'-phosphate. (R)-4'-Phosphopantothenoyl-L-cysteine <=> Pantetheine 4'-phosphate + CO2 (R03269, EC 4.1.1.36). Catalysed by phosphopantothenoylcysteine decarboxylase / phosphopantothenate---cysteine ligase: Ssed_0384.
4. Pantetheine 4'-phosphate => Dephospho-CoA. ATP + Pantetheine 4'-phosphate <=> Diphosphate + Dephospho-CoA (R03035, EC 2.7.7.3). Catalysed by pantetheine-phosphate adenylyltransferase: Ssed_0115.
5. Dephospho-CoA => CoA. ATP + Dephospho-CoA <=> ADP + CoA (R00130, EC 2.7.1.24). Catalysed by dephospho-CoA kinase: Ssed_0422.

[Reaction sequence 13]
1. Pimeloyl-[acyl-carrier protein] => 8-Amino-7-oxononanoate. Pimeloyl-[acyl-carrier protein] + L-Alanine <=> 8-Amino-7-oxononanoate + Acyl-carrier protein + CO2 (R10124, EC 2.3.1.47). Catalysed by 8-amino-7-oxononanoate synthase: Ssed_2775.
2. New starting compound: Pimeloyl-CoA => 8-Amino-7-oxononanoate. Pimeloyl-CoA + L-Alanine <=> 8-Amino-7-oxononanoate + CoA + CO2 (R03210, EC 2.3.1.47). Catalysed by 8-amino-7-oxononanoate synthase: Ssed_2775.
3. 8-Amino-7-oxononanoate => 7,8-Diaminononanoate. S-Adenosyl-L-methionine + 8-Amino-7-oxononanoate <=> S-Adenosyl-4-methylthio-2-oxobutanoate + 7,8-Diaminononanoate (R03231, EC 2.6.1.62). Catalysed by adenosylmethionine---8-amino-7-oxononanoate aminotransferase: Ssed_2777.
4. 7,8-Diaminononanoate => Dethiobiotin. ATP + 7,8-Diaminononanoate + CO2 <=> ADP + Orthophosphate + Dethiobiotin (R03182, EC 6.3.3.3). Catalysed by dethiobiotin synthetase: Ssed_2773.
5. Dethiobiotin => Biotin. Dethiobiotin + Sulfur donor + 2 S-Adenosyl-L-methionine + 2 e- + 2 H+ <=> Biotin + 2 L-Methionine + 2 5'-Deoxyadenosine (R01078, EC 2.8.1.6). Catalysed by biotin synthase: Ssed_2776.

[Reaction sequence 14]
1. GTP => (8S)-3',8-Cyclo-7,8-dihydroguanosine 5'-triphosphate. GTP + S-Adenosyl-L-methionine + Reduced acceptor <=> (8S)-3',8-Cyclo-7,8-dihydroguanosine 5'-triphosphate + 5'-Deoxyadenosine + L-Methionine + Acceptor (R09394, EC 4.1.99.22). Catalysed by GTP 3',8-cyclase: Ssed_0119, Ssed_4402.
2. (8S)-3',8-Cyclo-7,8-dihydroguanosine 5'-triphosphate => Precursor Z. (8S)-3',8-Cyclo-7,8-dihydroguanosine 5'-triphosphate + H2O <=> Precursor Z + Diphosphate (R11372, EC 4.6.1.17). Catalysed by cyclic pyranopterin monophosphate synthase: Ssed_4400.
3. Precursor Z => Molybdopterin. Precursor Z + 2 Thiocarboxy-[sulfur-carrier protein] <=> Molybdopterin + 2 Sulfur-carrier protein (R09395, EC 2.8.1.12). Catalysed by molybdopterin synthase catalytic subunit: Ssed_4398.
4. Molybdopterin => Adenylated molybdopterin. ATP + Molybdopterin <=> Diphosphate + Adenylated molybdopterin (R09726, EC 2.7.7.75). Catalysed by molybdopterin adenylyltransferase: Ssed_4401; molybdopterin adenylyltransferase: Ssed_4464.
5. Adenylated molybdopterin => Molybdoenzyme molybdenum cofactor. Adenylated molybdopterin + Molybdate <=> Molybdoenzyme molybdenum cofactor + AMP + H2O (R09735, EC 2.10.1.1). Catalysed by molybdopterin molybdotransferase: Ssed_0120, Ssed_4377.

[Reaction sequence 15]
1. IMP => N6-(1,2-Dicarboxyethyl)-AMP. GTP + IMP + L-Aspartate <=> GDP + Orthophosphate + N6-(1,2-Dicarboxyethyl)-AMP (R01135, EC 6.3.4.4). Catalysed by adenylosuccinate synthase: Ssed_0750, Ssed_2259.
2. N6-(1,2-Dicarboxyethyl)-AMP => AMP. N6-(1,2-Dicarboxyethyl)-AMP <=> Fumarate + AMP (R01083, EC 4.3.2.2). Catalysed by adenylosuccinate lyase: Ssed_1879.
3. AMP => ADP. ATP + AMP <=> 2 ADP (R00127, EC 2.7.4.3). Catalysed by adenylate kinase: Ssed_0373, Ssed_2847.
4. ADP => ATP. ATP + NDP <=> ADP + Nucleoside triphosphate (R00331, EC 2.7.4.6). Catalysed by nucleoside-diphosphate kinase: Ssed_2862.

[Reaction sequence 16]
1. Tetrahydrofolate => 5,10-Methylenetetrahydrofolate. 5,10-Methylenetetrahydrofolate + Glycine + H2O <=> Tetrahydrofolate + L-Serine (R00945, EC 2.1.2.1). Catalysed by glycine hydroxymethyltransferase: Ssed_1271.
2. 5,10-Methylenetetrahydrofolate <=> 5,10-Methenyltetrahydrofolate. 5,10-Methylenetetrahydrofolate + NADP+ <=> 5,10-Methenyltetrahydrofolate + NADPH (R01220, EC 1.5.1.5). Catalysed by methylenetetrahydrofolate dehydrogenase (NADP+) / methenyltetrahydrofolate cyclohydrolase: Ssed_1539.
3. 5,10-Methenyltetrahydrofolate <=> 10-Formyltetrahydrofolate. 5,10-Methenyltetrahydrofolate + H2O <=> 10-Formyltetrahydrofolate + H+ (R01655, EC 3.5.4.9). Catalysed by methylenetetrahydrofolate dehydrogenase (NADP+) / methenyltetrahydrofolate cyclohydrolase: Ssed_1539.
4. 10-Formyltetrahydrofolate => Tetrahydrofolate. Tetrahydrofolate + Formate + ATP <=> ADP + Orthophosphate + 10-Formyltetrahydrofolate (R00943, EC 6.3.4.3). Catalysed by formate--tetrahydrofolate ligase: Ssed_0612.

[Reaction sequence 17]
1. Octanoyl-[acp] => [Lipoyl-carrier protein E2]-N6-octanoyl-L-lysine. Octanoyl-[acp] + Lipoyl-carrier protein E2 <=> [Lipoyl-carrier protein E2]-N6-octanoyl-L-lysine + Acyl-carrier protein (R12427, EC 2.3.1.181). Catalysed by lipoyl(octanoyl) transferase: Ssed_3491.
2. [Lipoyl-carrier protein E2]-N6-octanoyl-L-lysine => Enzyme N6-(dihydrolipoyl)lysine. [Lipoyl-carrier protein E2]-N6-octanoyl-L-lysine + [Fe-S] cluster scaffold protein carrying a [4Fe-4S]2+ cluster + 2 S-Adenosyl-L-methionine + 2 Reduced [2Fe-2S] ferredoxin + 8 H+ <=> Enzyme N6-(dihydrolipoyl)lysine + [Fe-S] cluster scaffold protein + 2 Hydrogen sulfide + 4 Fe2+ + 2 L-Methionine + 2 5'-Deoxyadenosine + 2 Oxidized [2Fe-2S] ferredoxin (R12423, EC 2.8.1.8). Catalysed by lipoyl synthase: Ssed_3492.
3. From the substrate of step 1: Octanoyl-[acp] => [Glycine cleavage system H]-N6-octanoyl-L-lysine. Octanoyl-[acp] + Glycine cleavage system H <=> [Glycine cleavage system H]-N6-octanoyl-L-lysine + Acyl-carrier protein (R12428, EC 2.3.1.181). Catalysed by lipoyl(octanoyl) transferase: Ssed_3491.
4. [Glycine cleavage system H]-N6-octanoyl-L-lysine => Dihydrolipoylprotein. [Glycine cleavage system H]-N6-octanoyl-L-lysine + [Fe-S] cluster scaffold protein carrying a [4Fe-4S]2+ cluster + 2 S-Adenosyl-L-methionine + 2 Reduced [2Fe-2S] ferredoxin + 8 H+ <=> Dihydrolipoylprotein + [Fe-S] cluster scaffold protein + 2 Hydrogen sulfide + 4 Fe2+ + 2 L-Methionine + 2 5'-Deoxyadenosine + 2 Oxidized [2Fe-2S] ferredoxin (R12424, EC 2.8.1.8). Catalysed by lipoyl synthase: Ssed_3492.

[Reaction sequence 18]
1. L-Glutamate => gamma-L-Glutamyl-L-cysteine. ATP + L-Glutamate + L-Cysteine <=> ADP + Orthophosphate + gamma-L-Glutamyl-L-cysteine (R00894, EC 6.3.2.2). Catalysed by glutamate---cysteine ligase: Ssed_1329.
2. gamma-L-Glutamyl-L-cysteine => Glutathione. ATP + gamma-L-Glutamyl-L-cysteine + Glycine <=> ADP + Orthophosphate + Glutathione (R00497, EC 6.3.2.3). Catalysed by glutathione synthase: Ssed_3973; glutathione synthase: Ssed_3597.

[Reaction sequence 19 (genes listed for only part of it)]
1. Uroporphyrinogen III => Precorrin 2. 2 S-Adenosyl-L-methionine + Uroporphyrinogen III <=> 2 S-Adenosyl-L-homocysteine + Precorrin 2 (R03194, EC 2.1.1.107). Catalysed by uroporphyrin-III C-methyltransferase: Ssed_2088, Ssed_2768, Ssed_3797; uroporphyrin-III C-methyltransferase: Ssed_4135.
2. Precorrin 2 => Sirohydrochlorin. Precorrin 2 + NAD+ <=> Sirohydrochlorin + NADH + H+ (R03947, EC 1.3.1.76). Catalysed by precorrin-2 dehydrogenase: Ssed_2886.
3. Sirohydrochlorin => Cobalt-sirohydrochlorin. Sirohydrochlorin + Cobalt ion <=> Cobalt-sirohydrochlorin + 2 H+ (R05807, EC 4.99.1.3). Catalysed by sirohydrochlorin cobaltochelatase: Ssed_2085.
4. Cobalt-sirohydrochlorin => Cobalt-factor III. Cobalt-sirohydrochlorin + S-Adenosyl-L-methionine <=> Cobalt-factor III + S-Adenosyl-L-homocysteine (R05808, EC 2.1.1.151). Catalysed by precorrin-2/cobalt-factor-2 C20-methyltransferase: Ssed_2083.
5. Cobalt-factor III => Cobalt-precorrin 4. Reaction R11580. No gene is listed for this step.
6. Cobalt-precorrin 4 => Cobalt-precorrin 5A. Cobalt-precorrin 4 + S-Adenosyl-L-methionine <=> Cobalt-precorrin 5A + S-Adenosyl-L-homocysteine (R05810, EC 2.1.1.271). Catalysed by precorrin-4/cobalt-precorrin-4 C11-methyltransferase: Ssed_2087.
7. Cobalt-precorrin 5A => Cobalt-precorrin 5B. Cobalt-precorrin 5A + H2O <=> Cobalt-precorrin 5B + Acetaldehyde (R07772, EC 3.7.1.12). Catalysed by cobalt-precorrin 5A hydrolase: Ssed_2084.
8. Cobalt-precorrin 5B => Cobalt-precorrin 6. Cobalt-precorrin 5B + S-Adenosyl-L-methionine <=> Cobalt-precorrin 6 + S-Adenosyl-L-homocysteine (R07773, EC 2.1.1.195). Catalysed by cobalt-precorrin-5B (C1)-methyltransferase: Ssed_2080.
9. Cobalt-precorrin 6 => Cobalt-dihydro-precorrin 6. Reaction R05812. No gene is listed for this step.
10. Cobalt-dihydro-precorrin 6 => Cobalt-precorrin 7. Cobalt-dihydro-precorrin 6 + S-Adenosyl-L-methionine <=> Cobalt-precorrin 7 + S-Adenosyl-L-homocysteine + CO2 (R07774, EC 2.1.1.196). Catalysed by precorrin-6B C5,15-methyltransferase / cobalt-precorrin-6B C5,C15-methyltransferase: Ssed_2082.
11. Cobalt-precorrin 7 => Cobalt-precorrin 8. Cobalt-precorrin 7 + S-Adenosyl-L-methionine <=> Cobalt-precorrin 8 + S-Adenosyl-L-homocysteine (R07775, EC 2.1.1.289). Catalysed by precorrin-6B C5,15-methyltransferase / cobalt-precorrin-6B C5,C15-methyltransferase: Ssed_2082.
12. Cobalt-precorrin 8 <=> Cobyrinate (R05814, EC 5.4.99.60). Catalysed by precorrin-8X/cobalt-precorrin-8 methylmutase: Ssed_2081.
13. Cobyrinate => Cob(II)yrinate a,c diamide. Cobyrinate + 2 L-Glutamine + 2 ATP + 2 H2O <=> Cob(II)yrinate a,c diamide + 2 L-Glutamate + 2 ADP + 2 Orthophosphate (R05815, EC 6.3.5.11). Catalysed by cobyrinic acid a,c-diamide synthase: Ssed_2156.

[Reaction sequence 20 (genes listed for only part of it)]
1. Malonyl-[acyl-carrier protein] => Malonyl-[acp] methyl ester. S-Adenosyl-L-methionine + Malonyl-[acyl-carrier protein] <=> S-Adenosyl-L-homocysteine + Malonyl-[acp] methyl ester (R09543, EC 2.1.1.197). Catalysed by malonyl-CoA O-methyltransferase: Ssed_2774.
2. Malonyl-[acp] methyl ester => 3-Ketoglutaryl-[acp] methyl ester. Malonyl-[acp] methyl ester + Malonyl-[acyl-carrier protein] <=> 3-Ketoglutaryl-[acp] methyl ester + CO2 + Acyl-carrier protein (R10115, EC 2.3.1.179, 2.3.1.41). Catalysed by 3-oxoacyl-[acyl-carrier-protein] synthase I: Ssed_0313, Ssed_1644; 3-oxoacyl-[acyl-carrier-protein] synthase II: Ssed_0310, Ssed_2622.
3. 3-Ketoglutaryl-[acp] methyl ester => 3-Hydroxyglutaryl-[acp] methyl ester. 3-Ketoglutaryl-[acp] methyl ester + NADPH + H+ <=> 3-Hydroxyglutaryl-[acp] methyl ester + NADP+ (R10116, EC 1.1.1.100). Catalysed by 3-oxoacyl-[acyl-carrier protein] reductase: Ssed_0311, Ssed_1479, Ssed_2624, Ssed_3534.
4. 3-Hydroxyglutaryl-[acp] methyl ester => Enoylglutaryl-[acp] methyl ester. 3-Hydroxyglutaryl-[acp] methyl ester <=> Enoylglutaryl-[acp] methyl ester + H2O (R10117, EC 4.2.1.59). Catalysed by 3-hydroxyacyl-[acyl-carrier-protein] dehydratase: Ssed_3150.
5. Enoylglutaryl-[acp] methyl ester => Glutaryl-[acp] methyl ester. Reaction R10118. No gene is listed for this step.
6. Glutaryl-[acp] methyl ester => 3-Ketopimeloyl-[acp] methyl ester. Glutaryl-[acp] methyl ester + Malonyl-[acyl-carrier protein] <=> 3-Ketopimeloyl-[acp] methyl ester + CO2 + Acyl-carrier protein (R10119, EC 2.3.1.179, 2.3.1.41). Catalysed by 3-oxoacyl-[acyl-carrier-protein] synthase I: Ssed_0313, Ssed_1644; 3-oxoacyl-[acyl-carrier-protein] synthase II: Ssed_0310, Ssed_2622.
7. 3-Ketopimeloyl-[acp] methyl ester => 3-Hydroxypimeloyl-[acp] methyl ester. 3-Ketopimeloyl-[acp] methyl ester + NADPH + H+ <=> 3-Hydroxypimeloyl-[acp] methyl ester + NADP+ (R10120, EC 1.1.1.100). Catalysed by 3-oxoacyl-[acyl-carrier protein] reductase: Ssed_0311, Ssed_1479, Ssed_2624, Ssed_3534.
8. 3-Hydroxypimeloyl-[acp] methyl ester => Enoylpimeloyl-[acp] methyl ester. 3-Hydroxypimeloyl-[acp] methyl ester <=> Enoylpimeloyl-[acp] methyl ester + H2O (R10121, EC 4.2.1.59). Catalysed by 3-hydroxyacyl-[acyl-carrier-protein] dehydratase: Ssed_3150.
9. Enoylpimeloyl-[acp] methyl ester => Pimeloyl-[acyl-carrier protein] methyl ester. Reaction R10122. No gene is listed for this step.
10. Pimeloyl-[acyl-carrier protein] methyl ester => Pimeloyl-[acyl-carrier protein]. Pimeloyl-[acyl-carrier protein] methyl ester + H2O <=> Pimeloyl-[acyl-carrier protein] + Methanol (R09725, EC 3.1.1.85). Catalysed by pimeloyl-[acyl-carrier protein] methyl ester esterase: Ssed_0176.

[Reaction sequence 21]
1. L-Glutamine => Carbamoyl phosphate. 2 ATP + L-Glutamine + HCO3- + H2O <=> 2 ADP + Orthophosphate + L-Glutamate + Carbamoyl phosphate (R00575, EC 6.3.5.5). Catalysed by carbamoyl-phosphate synthase large subunit: Ssed_3403; carbamoyl-phosphate synthase small subunit: Ssed_3404.
2. Carbamoyl phosphate => N-Carbamoyl-L-aspartate. Carbamoyl phosphate + L-Aspartate <=> Orthophosphate + N-Carbamoyl-L-aspartate (R01397, EC 2.1.3.2). Catalysed by aspartate carbamoyltransferase catalytic subunit: Ssed_1089.
3. N-Carbamoyl-L-aspartate => (S)-Dihydroorotate. (S)-Dihydroorotate + H2O <=> N-Carbamoyl-L-aspartate (R01993, EC 3.5.2.3). Catalysed by dihydroorotase: Ssed_3595.
4. (S)-Dihydroorotate => Orotate. (S)-Dihydroorotate + Quinone <=> Orotate + Hydroquinone (R01868, EC 1.3.5.2). Catalysed by dihydroorotate dehydrogenase: Ssed_2475.
5. Orotate + 5-Phospho-alpha-D-ribose 1-diphosphate => Orotidine 5'-phosphate. Orotidine 5'-phosphate + Diphosphate <=> Orotate + 5-Phospho-alpha-D-ribose 1-diphosphate (R01870, EC 2.4.2.10). Catalysed by orotate phosphoribosyltransferase: Ssed_0379.
6. Orotidine 5'-phosphate => UMP. Orotidine 5'-phosphate <=> UMP + CO2 (R00965, EC 4.1.1.23). Catalysed by orotidine-5'-phosphate decarboxylase: Ssed_2294.

[Reaction sequence 22 (genes listed for only part of it)]
1. Uroporphyrinogen III => Precorrin 2. Reaction R03194 (Ssed_2088, Ssed_2768, Ssed_3797, Ssed_4135), as in step 1 of reaction sequence 19.
2. Precorrin 2 => Precorrin 3A. S-Adenosyl-L-methionine + Precorrin 2 <=> S-Adenosyl-L-homocysteine + Precorrin 3A + H+ (R03948, EC 2.1.1.130). Catalysed by precorrin-2/cobalt-factor-2 C20-methyltransferase: Ssed_2083.
3. Precorrin 3A => Precorrin 3B. Reaction R05217. No gene is listed for this step.
4. Precorrin 3B => Precorrin 4. Reaction R05180. No gene is listed for this step.
5. Precorrin 4 => Precorrin 5. S-Adenosyl-L-methionine + Precorrin 4 <=> S-Adenosyl-L-homocysteine + Precorrin 5 (R05181, EC 2.1.1.133). Catalysed by precorrin-4/cobalt-precorrin-4 C11-methyltransferase: Ssed_2087.
6. Precorrin 5 => Precorrin 6X. Reaction R05219. No gene is listed for this step.
7. Precorrin 6X => Precorrin 6Y. Reaction R05150. No gene is listed for this step.
8. Precorrin 6Y => Precorrin 8X. 2 S-Adenosyl-L-methionine + Precorrin 6Y <=> 2 S-Adenosyl-L-homocysteine + Precorrin 8X + CO2 (R05149, EC 2.1.1.132). Catalysed by precorrin-6B C5,15-methyltransferase / cobalt-precorrin-6B C5,C15-methyltransferase: Ssed_2082.
9. Precorrin 8X <=> Hydrogenobyrinate (R05177, EC 5.4.99.61). Catalysed by precorrin-8X/cobalt-precorrin-8 methylmutase: Ssed_2081.
10. Hydrogenobyrinate => Hydrogenobyrinate a,c diamide. Hydrogenobyrinate + 2 L-Glutamine + 2 ATP + 2 H2O <=> Hydrogenobyrinate a,c diamide + 2 Orthophosphate + 2 L-Glutamate + 2 ADP (R05224, EC 6.3.5.9). Catalysed by cobyrinic acid a,c-diamide synthase: Ssed_2156.
11. Hydrogenobyrinate a,c diamide => Cob(II)yrinate a,c diamide. Reaction R05227. No gene is listed for this step.

[Reaction sequence 23 (genes listed for only part of it)]
1. L-Valine <=> 3-Methyl-2-oxobutanoic acid. L-Valine + 2-Oxoglutarate <=> 3-Methyl-2-oxobutanoic acid + L-Glutamate (R01214, EC 2.6.1.42). Catalysed by branched-chain amino acid aminotransferase: Ssed_4163, Ssed_4176.
2. 3-Methyl-2-oxobutanoic acid => 2-Dehydropantoate. 5,10-Methylenetetrahydrofolate + 3-Methyl-2-oxobutanoic acid + H2O <=> Tetrahydrofolate + 2-Dehydropantoate (R01226, EC 2.1.2.11). Catalysed by 3-methyl-2-oxobutanoate hydroxymethyltransferase: Ssed_3903.
3. 2-Dehydropantoate => (R)-Pantoate. (R)-Pantoate + NADP+ <=> 2-Dehydropantoate + NADPH + H+ (R02472, EC 1.1.1.169). Catalysed by 2-dehydropantoate 2-reductase: Ssed_3445.
4. New starting compound: L-Aspartate => beta-Alanine. Reaction R00489. No gene is listed for this step.
5. (R)-Pantoate + beta-Alanine => Pantothenate. ATP + (R)-Pantoate + beta-Alanine <=> AMP + Diphosphate + Pantothenate (R02473, EC 6.3.2.1). Catalysed by pantoate--beta-alanine ligase: Ssed_3904.

[Further reactions]
  Coproporphyrin III => Fe-coproporphyrin III. Fe-coproporphyrin III + 2 H+ <=> Coproporphyrin III + Fe2+ (R11329, EC 4.99.1.9). Catalysed by protoporphyrin/coproporphyrin ferrochelatase: Ssed_1235, Ssed_2846.
  D-Glucose 1-phosphate => UDP-glucose. UTP + D-Glucose 1-phosphate <=> Diphosphate + UDP-glucose (R00289, EC 2.7.7.9). Catalysed by UTP--glucose-1-phosphate uridylyltransferase: Ssed_2931.
  UDP-glucose => UDP-glucuronate. UDP-glucose + H2O + 2 NAD+ <=> UDP-glucuronate + 2 NADH + 2 H+ (R00286, EC 1.1.1.22). Catalysed by UDPglucose 6-dehydrogenase: Ssed_0919.
  Thiamin monophosphate => Thiamine. Thiamin monophosphate + H2O <=> Thiamine + Orthophosphate (R02135, EC 3.1.3.1). Catalysed by alkaline phosphatase: Ssed_1098, Ssed_1249, Ssed_1250, Ssed_3974.
  8-Amino-7-(carboxyamino)nonanoate => Dethiobiotin. 8-Amino-7-(carboxyamino)nonanoate + ATP <=> Dethiobiotin + ADP + Orthophosphate (R12934, EC 6.3.3.3). Catalysed by dethiobiotin synthetase: Ssed_2773.
  Chorismate => 4-Amino-4-deoxychorismate. Chorismate + L-Glutamine <=> 4-Amino-4-deoxychorismate + L-Glutamate (R01716, EC 2.6.1.85). Catalysed by para-aminobenzoate synthetase component II: Ssed_0806; para-aminobenzoate synthetase component I: Ssed_2359.
  4-Amino-4-deoxychorismate => 4-Aminobenzoate. 4-Amino-4-deoxychorismate <=> 4-Aminobenzoate + Pyruvate (R05553, EC 4.1.3.38). Catalysed by 4-amino-4-deoxychorismate lyase: Ssed_2650.
  Heme => Heme O. Heme + H2O + trans,trans-Farnesyl diphosphate <=> Heme O + Diphosphate (R07411, EC 2.5.1.141). Catalysed by heme o synthase: Ssed_0190.
  Heme O => Heme A. Heme O + H2O + 2 Acceptor <=> Heme A + 2 Reduced acceptor (R07412, EC 1.17.99.9). Catalysed by heme a synthase: Ssed_0191.
  GTP => 7,8-Dihydroneopterin 3'-triphosphate. GTP + H2O <=> 7,8-Dihydroneopterin 3'-triphosphate + Formate (R00424, EC 3.5.4.16). Catalysed by GTP cyclohydrolase IA: Ssed_0380.
  4-Methyl-5-(2-phosphooxyethyl)thiazole + 4-Amino-5-hydroxymethyl-2-methylpyrimidine diphosphate => Thiamin monophosphate. 4-Amino-5-hydroxymethyl-2-methylpyrimidine diphosphate + 4-Methyl-5-(2-phosphooxyethyl)thiazole <=> Diphosphate + Thiamin monophosphate (R03223, EC 2.5.1.3). Catalysed by hydroxymethylpyrimidine kinase / phosphomethylpyrimidine kinase / thiamine-phosphate diphosphorylase: Ssed_2014.
  NAD+ => NADP+. ATP + NAD+ <=> ADP + NADP+ (R00104, EC 2.7.1.23). Catalysed by NAD+ kinase: Ssed_3331.
  Dihydrofolate <=> Folate. Dihydrofolate + NAD+ <=> Folate + NADH + H+ (R02235, EC 1.5.1.3). Catalysed by dihydrofolate reductase: Ssed_0959.
  Folate => Tetrahydrofolate. Tetrahydrofolate + 2 NAD+ <=> Folate + 2 NADH + 2 H+ (R00937, EC 1.5.1.3). Catalysed by dihydrofolate reductase: Ssed_0959.
  Tetrahydrofolate <=> THF-L-glutamate. ATP + Tetrahydrofolate + L-Glutamate <=> ADP + Orthophosphate + THF-L-glutamate (R00942, EC 6.3.2.17). Catalysed by dihydrofolate synthase / folylpolyglutamate synthase: Ssed_1653.
  Folate => Tetrahydrofolate. Tetrahydrofolate + 2 NADP+ <=> Folate + 2 NADPH + 2 H+ (R00940, EC 1.5.1.3). Catalysed by dihydrofolate reductase: Ssed_0959.
  Dihydrofolate <=> Folate. Dihydrofolate + NADP+ <=> Folate + NADPH + H+ (R02236, EC 1.5.1.3). Catalysed by dihydrofolate reductase: Ssed_0959.
  4-Amino-5-hydroxymethyl-2-methylpyrimidine => 4-Amino-2-methyl-5-(phosphooxymethyl)pyrimidine. ATP + 4-Amino-5-hydroxymethyl-2-methylpyrimidine <=> ADP + 4-Amino-2-methyl-5-(phosphooxymethyl)pyrimidine (R03471, EC 2.7.1.49). Catalysed by hydroxymethylpyrimidine kinase / phosphomethylpyrimidine kinase / thiamine-phosphate diphosphorylase: Ssed_2014.
  Enzyme N6-(dihydrolipoyl)lysine <=> Enzyme N6-(lipoyl)lysine. Enzyme N6-(dihydrolipoyl)lysine + NAD+ <=> Enzyme N6-(lipoyl)lysine + NADH + H+ (R07618, EC 1.8.1.4). Catalysed by dihydrolipoyl dehydrogenase: Ssed_0433.
  L-Methionine => S-Adenosyl-L-methionine. Orthophosphate + Diphosphate + S-Adenosyl-L-methionine <=> ATP + L-Methionine + H2O (R00177, EC 2.5.1.6). Catalysed by S-adenosylmethionine synthetase: Ssed_0873.
  Cob(I)alamin => Cobamide coenzyme. ATP + Cob(I)alamin <=> Triphosphate + Cobamide coenzyme (R01492, EC 2.5.1.17). Catalysed by cob(I)alamin adenosyltransferase: Ssed_2154, Ssed_3730.
  3-(4-Hydroxyphenyl)pyruvate => Homogentisate. 3-(4-Hydroxyphenyl)pyruvate + Oxygen <=> Homogentisate + CO2 (R02521, EC 1.13.11.27). Catalysed by 4-hydroxyphenylpyruvate dioxygenase: Ssed_2687.
  L-Cysteine => [Enzyme]-S-sulfanylcysteine. [Enzyme]-cysteine + L-Cysteine <=> [Enzyme]-S-sulfanylcysteine + L-Alanine (R07460, EC 2.8.1.7). Catalysed by cysteine desulfurase: Ssed_2871.
  7,8-Dihydrobiopterin => Tetrahydrobiopterin. Tetrahydrobiopterin + NADP+ <=> 7,8-Dihydrobiopterin + NADPH + H+ (R11765, EC 1.5.1.3). Catalysed by dihydrofolate reductase: Ssed_0959.
  THF-polyglutamate <=> THF-polyglutamate. ATP + THF-polyglutamate(n) + L-Glutamate <=> ADP + Orthophosphate + THF-polyglutamate(n+1) (R04241, EC 6.3.2.17). Catalysed by dihydrofolate synthase / folylpolyglutamate synthase: Ssed_1653.

[Other genes on the map]
  Ssed_3349: conserved hypothetical protein [K24843]

This pathway is Biosynthesis of cofactors - Shewanella sediminis.
KEGG pathway sse01240

[Modules complete in this genome]
  Riboflavin biosynthesis, plants and bacteria, GTP => riboflavin/FMN/FAD (M00125)
  Tetrahydrofolate biosynthesis, GTP => THF (M00126)
  Thiamine biosynthesis, prokaryotes, AIR (+ DXP/tyrosine) => TMP/TPP (M00127)
  Adenine ribonucleotide biosynthesis, IMP => ADP,ATP (M00049)
  Pyrimidine ribonucleotide biosynthesis, UMP => UDP/UTP,CDP/CTP (M00052)
  C1-unit interconversion, prokaryotes (M00140)
  NAD biosynthesis, aspartate => quinolinate => NAD (M00115)
  Menaquinone biosynthesis, chorismate (+ polyprenyl-PP) => menaquinol (M00116)
  Ubiquinone biosynthesis, prokaryotes, chorismate (+ polyprenyl-PP) => ubiquinol (M00117)
  Glutathione biosynthesis, glutamate => glutathione (M00118)
  Coenzyme A biosynthesis, pantothenate => CoA (M00120)
  Heme biosynthesis, plants and bacteria, glutamate => heme (M00121)
  Cobalamin biosynthesis, cobyrinate a,c-diamide => cobalamin (M00122)
  Biotin biosynthesis, pimeloyl-ACP/CoA => biotin (M00123)
  Pyridoxal phosphate biosynthesis, erythrose-4P => pyridoxal-P (M00124)
  Lipoic acid biosynthesis, plants and bacteria, octanoyl-ACP => dihydrolipoyl-E2/H (M00881)
  Molybdenum cofactor biosynthesis, GTP => molybdenum cofactor (M00880)
  Ubiquinone biosynthesis, O2-independent, prokaryotes, chorismate (+ polyprenyl-PP) => ubiquinol (M00989)
